Exchange and demand reactions in Shewanella baltica
Subsystem of Shewanella_baltica_S30_bc25__testmultiplegenomes_RAST_fbamodel_SEED_model (TheMEMOLab/SalmonMicrobialGenomeAtlas_SMGA), a genome-scale metabolic model of Shewanella baltica. It holds 104 reactions.

Boundary reactions, extracellular_0, both ways: H+; Fumarate; Succinate; Pb; PPi; Putrescine; Salicin; L-Proline; Na+; Cd2+; Cbl; Inosine; GLUM; D-Fructose; L-Glutamate; Cytidine; Ca2+; Cu2+; Thymidine; D-Mannitol; NH3; L-Arginine; Ornithine; Maltose; K+; Phosphate; Deoxyadenosine; Zn2+; Uridine; Palmitate; Deoxycytidine; Sucrose; Dulcose; Spermidine; L-Serine; Acetate; L-Aspartate; N-Acetyl-D-glucosamine; L-Alanine; Ursin; Citrate; fe3; Sorbitol; Heme; D-Alanine; Mg; D-Mannose; Fe2+; Acetoacetate; Butyrate; L-Lactate; BET; L-Tryptophan; Formate; Sulfate; Myristic acid; Co2+; Guanosine; Hg2+; D-Glucose; TRHL; HYXN; H2S2O3; Cyanate; L-Tyrosine; O2; Vitamin B12; Choline; Uracil; L-Glutamine; ocdca; Methanol; L-Malate; L-Lysine; Adenine; tungstate; Calomide; Enterobactin; Fe-enterochlin; CO2; Methane; H2; H2O; S-Adenosyl-L-methionine; L-Cysteine; L-Valine; BIOT; L-Leucine; L-Phenylalanine; Riboflavin; Thiamin; Pyridoxal; Folate; L-Asparagine; L-Threonine; PAN; L-Methionine; Glycine; L-Histidine; L-Isoleucine; Niacin.

Boundary reactions, cytosol_0, both ways: 4-5-dihydroxy-2-3-pentanedione; S-Adenosyl-4-methylthio-2-oxobutanoate; Biomass.